Fatty acid biosynthesis in Lactobacillus kefiranofaciens subsp. kefirgranum DSM 10550 = JCM 8572
Subsystem of Lactobacillus kefiranofaciens subsp. kefirgranum DSM 10550 = JCM 8572 (Tjmoutinho/Lactobacillus), a genome-scale metabolic model of Lactobacillus kefiranofaciens subsp. kefirgranum DSM 10550 = JCM 8572. It holds 18 reactions and 7 genes.
The model file names no subsystems; reactions are grouped by the subsystem or pathway that their identifiers have in BiGG, VMH, KEGG or MetaCyc, so a group may be only a fragment of its pathway.

1. Dodecanoyl-[acyl-carrier protein]:malonyl-CoA C-acyltransferase(decarboxylating, oxoacyl- and enoyl-reducing) (rxn05324_c), EC 1.3.1.9, 2.3.1.86
   NADH + 2 H+ + (2E)-Dodecenoyl-[acp] => NAD + Dodecanoyl-ACP  (cytosol)
   Genes: 1423828_._3_._peg_._1490

2. dodecanoyl-[acyl-carrier-protein]:malonyl-[acyl-carrier-protein] C-acyltransferase (decarboxylating) (rxn05345_c), EC 2.3.1.179, 2.3.1.180, 2.3.1.41
   Dodecanoyl-ACP + Malonyl-acyl-carrierprotein- => CO2 + 3-oxotetradecanoyl-acp + ACP  (cytosol)
   Genes: (1423828_._3_._peg_._1475 or 1423828_._3_._peg_._1476) and (1423828_._3_._peg_._1480 or 1423828_._3_._peg_._1481 or 1423828_._3_._peg_._1482)

3. [Acyl-carrier-protein] acetyltransferase (rxn05458_c)
   CoA + H+ + hexadecanoyl-acp <=> Palmitoyl-CoA + ACP  (cytosol)
   Genes: 1423828_._3_._peg_._1478

4. Malonyl-CoA:[acyl-carrier-protein] S-malonyltransferase (rxn05465_c), EC 2.3.1.39, 2.3.1.85, 2.3.1.86
   H+ + Malonyl-CoA + ACP <=> CoA + Malonyl-acyl-carrierprotein-  (cytosol)
   Genes: 1423828_._3_._peg_._1478

5. butyryl-[acyl-carrier protein]:malonyl-[acyl-carrier-protein] C-acyltransferase (decarboxylating) (rxn05346_c), EC 2.3.1.179, 2.3.1.180, 2.3.1.41
   Butyryl-ACP + Malonyl-acyl-carrierprotein- => CO2 + 3-Oxohexanoyl-[acp] + ACP  (cytosol)
   Genes: (1423828_._3_._peg_._1475 or 1423828_._3_._peg_._1476) and (1423828_._3_._peg_._1480 or 1423828_._3_._peg_._1481 or 1423828_._3_._peg_._1482)

6. acetyl-CoA:[acyl-carrier-protein] S-acetyltransferase (rxn05349_c), EC 2.3.1.179, 2.3.1.180, 2.3.1.38
   Acetyl-CoA + ACP <=> CoA + Acetyl-ACP  (cytosol)
   Genes: (1423828_._3_._peg_._1475 or 1423828_._3_._peg_._1476) and (1423828_._3_._peg_._1480 or 1423828_._3_._peg_._1481 or 1423828_._3_._peg_._1482)

7. Acyl-[acyl-carrier-protein]:malonyl-[acyl-carrier-protein] C-acyltransferase (decarboxylating) (rxn05347_c), EC 2.3.1.179, 2.3.1.180, 2.3.1.41
   Malonyl-acyl-carrierprotein- + Acetyl-ACP => CO2 + Acetoacetyl-ACP + ACP  (cytosol)
   Genes: (1423828_._3_._peg_._1475 or 1423828_._3_._peg_._1476) and (1423828_._3_._peg_._1480 or 1423828_._3_._peg_._1481 or 1423828_._3_._peg_._1482)

8. hexanoyl-[acyl-carrier protein]:malonyl-[acyl-carrier-protein] C-acyltransferase (decarboxylating) (rxn05350_c), EC 2.3.1.179, 2.3.1.180, 2.3.1.41
   H+ + Hexanoyl-ACP + Malonyl-acyl-carrierprotein- => CO2 + 3-oxooctanoyl-acp + ACP  (cytosol)
   Genes: (1423828_._3_._peg_._1475 or 1423828_._3_._peg_._1476) and (1423828_._3_._peg_._1480 or 1423828_._3_._peg_._1481 or 1423828_._3_._peg_._1482)

9. Decanoyl-[acyl-carrier protein]:malonyl-[acyl-carrier-protein] C-acyltransferase (decarboxylating) (rxn05348_c), EC 2.3.1.179, 2.3.1.180, 2.3.1.41
   Decanoyl-ACP + Malonyl-acyl-carrierprotein- => CO2 + 3-oxododecanoyl-acp + ACP  (cytosol)
   Genes: (1423828_._3_._peg_._1475 or 1423828_._3_._peg_._1476) and (1423828_._3_._peg_._1480 or 1423828_._3_._peg_._1481 or 1423828_._3_._peg_._1482)

10. Tetradecanoyl-[acyl-carrier protein]:malonyl-[acyl-carrier-protein] C-acyltransferase (decarboxylating) (rxn05344_c), EC 2.3.1.179, 2.3.1.180, 2.3.1.41
   Myristoyl-ACP + Malonyl-acyl-carrierprotein- => CO2 + 3-oxohexadecanoyl-acp + ACP  (cytosol)
   Genes: (1423828_._3_._peg_._1475 or 1423828_._3_._peg_._1476) and (1423828_._3_._peg_._1480 or 1423828_._3_._peg_._1481 or 1423828_._3_._peg_._1482)

11. Octanoyl-[acyl-carrier protein]:malonyl-[acyl-carrier-protein] C-acyltransferase (decarboxylating) (rxn05343_c), EC 2.3.1.179, 2.3.1.180, 2.3.1.41
   Octanoyl-ACP + Malonyl-acyl-carrierprotein- => CO2 + 3-oxodecanoyl-acp + ACP  (cytosol)
   Genes: (1423828_._3_._peg_._1475 or 1423828_._3_._peg_._1476) and (1423828_._3_._peg_._1480 or 1423828_._3_._peg_._1481 or 1423828_._3_._peg_._1482)

12. Decanoyl-[acyl-carrier protein]:malonyl-CoA C-acyltransferase(decarboxylating, oxoacyl- and enoyl-reducing) (rxn05327_c), EC 1.3.1.9, 2.3.1.86
   NADH + 2 H+ + (2E)-Decenoyl-[acp] => NAD + Decanoyl-ACP  (cytosol)
   Genes: 1423828_._3_._peg_._1490

13. Butyryl-[acyl-carrier protein]:malonyl-CoA C-acyltransferase(decarboxylating, oxoacyl- and enoyl-reducing) (rxn05322_c), EC 1.3.1.9, 2.3.1.86
   NADH + 2 H+ + But-2-enoyl-[acyl-carrier protein] => NAD + Butyryl-ACP  (cytosol)
   Genes: 1423828_._3_._peg_._1490

14. rxn07579 (rxn07579_c), EC 1.3.1.-, 1.3.1.9
   NADH + H+ + (2E)-Octadecenoyl-[acp] <=> NAD + Stearoyl-[acyl-carrier protein]  (cytosol)
   Genes: 1423828_._3_._peg_._1490

15. Octanoyl-[acyl-carrier protein]:malonyl-CoA C-acyltransferase(decarboxylating, oxoacyl- and enoyl-reducing) (rxn05325_c), EC 1.3.1.9, 2.3.1.86
   NADH + H+ + (2E)-Octenoyl-[acp] => NAD + Octanoyl-ACP  (cytosol)
   Genes: 1423828_._3_._peg_._1490

16. Hexadecanoyl-[acyl-carrier protein]:malonyl-CoA C-acyltransferase(decarboxylating, oxoacyl- and enoyl-reducing) (rxn05328_c), EC 1.3.1.9, 2.3.1.86
   NADH + H+ + (2E)-Hexadecenoyl-[acp] => NAD + hexadecanoyl-acp  (cytosol)
   Genes: 1423828_._3_._peg_._1490

17. Tetradecanoyl-[acyl-carrier protein]:malonyl-CoA C-acyltransferase(decarboxylating, oxoacyl- and enoyl-reducing) (rxn05323_c), EC 1.3.1.9, 2.3.1.86
   NADH + 2 H+ + (2E)-Tetradecenoyl-[acp] => NAD + Myristoyl-ACP  (cytosol)
   Genes: 1423828_._3_._peg_._1490

18. Hexanoyl-[acyl-carrier protein]:malonyl-CoA C-acyltransferase(decarboxylating, oxoacyl- and enoyl-reducing) (rxn05326_c), EC 1.3.1.9, 2.3.1.86
   NADH + H+ + (2E)-Hexenoyl-[acp] => NAD + Hexanoyl-ACP  (cytosol)
   Genes: 1423828_._3_._peg_._1490

Genes: 1423828_._3_._peg_._1475, 1423828_._3_._peg_._1476, 1423828_._3_._peg_._1480, 1423828_._3_._peg_._1481, 1423828_._3_._peg_._1482, 1423828_._3_._peg_._1490, 1423828_._3_._peg_._1478